Glutathione metabolism in Staphylococcus aureus M0944
Subsystem of AGORA2 Staphylococcus aureus M0944, a genome-scale metabolic model of Staphylococcus aureus M0944, version 2.01. It holds 6 reactions and 4 genes.

1. (5-Glutamyl)-peptide:amino-acid 5-glutamyltransferase, EC 2.3.2.2
   L-3-Cyanoalanine + L-glutamate + proton ⇌ gamma-Glutamyl-beta-cyanoalanine + Water  (cytosol)
   Genes: U3S_RS03655
   MetaNetX MNXR74185

2. (5-Glutamyl)-peptide:amino-acid 5-glutamyltransferase, EC 2.3.2.2
   L-3-Cyanoalanine + L-glutamate + 2 proton → gamma-Glutamyl-3-aminopropiononitrile + Carbon dioxide + Water  (cytosol)
   Genes: U3S_RS03655
   MetaNetX MNXR79647

3. Alanyl Aminopeptidase (Cys-Gly), EC 3.4.11.1, 3.4.11.2, 3.4.11.23, 3.4.13.-, 3.4.13.18
   L-cysteinylglycine + Water → L-cysteine + Glycine  (cytosol)
   Genes: U3S_RS12785 or U3S_RS06955 or U3S_RS10380
   Rhea 28786; KEGG R00899; MetaNetX MNXR95828

4. Gamma-Glutamylcysteine Synthetase, EC 6.3.2.2
   ATP + L-cysteine + L-glutamate → ADP + gamma-L-Glutamyl-L-cysteine + proton + hydrogenphosphate  (cytosol)
   Rhea 13288; KEGG R00894; MetaNetX MNXR100074

5. Glutathione Synthetase, EC 6.3.2.3
   ATP + gamma-L-Glutamyl-L-cysteine + Glycine → ADP + Reduced glutathione + proton + hydrogenphosphate  (cytosol)
   Rhea 13560; KEGG R00497; MetaNetX MNXR100450

6. Gamma-glutamyltransferase, EC 2.3.2.2
   L-cysteinylglycine + L-glutamate → Reduced glutathione + Water  (cytosol)
   Genes: U3S_RS03655
   MetaNetX MNXR31648

Genes: U3S_RS03655, U3S_RS12785, U3S_RS06955, U3S_RS10380